Cardiolipin Biosynthesis CL(i-13:0/a-17:0/i-13:0/i-17:0) (SMP0056047, PW056965)

Organism: Homo sapiens
Category: Disease

Description:
Cardiolipin (CL) is an important component of the inner mitochondrial membrane where it constitutes about 20% of the total lipid composition. It is essential for the optimal function of numerous enzymes that are involved in mitochondrial energy metabolism. (Wikipedia) Cardiolipin biosynthesis occurs mainly in the mitochondria, but there also exists an alternative synthesis route for CDP-diacylglycerol that takes place in the endoplasmic reticulum. This second route may supplement this pathway. All membrane-localized enzymes are coloured dark green in the image. First, dihydroxyacetone phosphate (or glycerone phosphate) from glycolysis is used by the cytosolic enzyme glycerol-3-phosphate dehydrogenase [NAD(+)] to synthesize sn-glycerol 3-phosphate. Second, the mitochondrial outer membrane enzyme glycerol-3-phosphate acyltransferase esterifies an acyl-group to the sn-1 position of sn-glycerol 3-phosphate to form 1-acyl-sn-glycerol 3-phosphate (lysophosphatidic acid or LPA). Third, the enzyme 1-acyl-sn-glycerol-3-phosphate acyltransferase converts LPA into phosphatidic acid (PA or 1,2-diacyl-sn-glycerol 3-phosphate) by esterifying an acyl-group to the sn-2 position of the glycerol backbone. PA is then transferred to the inner mitochondrial membrane to continue cardiolipin synthesis. Fourth, magnesium-dependent phosphatidate cytidylyltransferase catalyzes the conversion of PA into CDP-diacylglycerol. Fifth, CDP-diacylglycerol--glycerol-3-phosphate 3-phosphatidyltransferase synthesizes phosphatidylglycerophosphate (PGP). Sixth, phosphatidylglycerophosphatase and protein-tyrosine phosphatase dephosphorylates PGP to form phosphatidylglycerol (PG). Last, cardiolipin synthase catalyzes the synthesis of cardiolipin by transferring a phosphatidyl group from a second CDP-diacylglycerol to PG. It requires a divalent metal cation cofactor. Newly synthesized cardiolipins undergo remodeling, a process carried out by the enzyme tafazzin. A mutated tafazzin gene disrupts this post-synthetic remodeling and causes Barth syndrome (BTHS), an X-linked human disease (PMID: 16973164). BTHS patients seem to lack acyl specificity and consequently, many potential cardiolipin species can exist (PMID: 16226238).

Steps:
1. NADH + Dihydroxyacetone phosphate + Hydrogen Ion => NAD + Glycerol 3-phosphate; enzyme: Glycerol-3-phosphate dehydrogenase [NAD(+)], cytoplasmic (GPD1)
2. Isotridecanoyl-CoA + Glycerol 3-phosphate => Coenzyme A + LPA(i-13:0/0:0); enzyme: Glycerol-3-phosphate acyltransferase 1, mitochondrial (GPAM)
3. Anteisoheptadecanoyl-CoA + LPA(i-13:0/0:0) => Coenzyme A + PA(i-13:0/a-17:0); enzyme: 1-acyl-sn-glycerol-3-phosphate acyltransferase epsilon (AGPAT5)
4. Cytidine triphosphate + PA(i-13:0/a-17:0) => CDP-DG(i-13:0/a-17:0) + Pyrophosphate; enzyme: Phosphatidate cytidylyltransferase 2 (CDS2); EC 2.7.7.41
5. CDP-DG(i-13:0/a-17:0) + Glycerol 3-phosphate => Cytidine monophosphate + PGP(i-13:0/a-17:0); enzyme: CDP-diacylglycerol--glycerol-3-phosphate 3-phosphatidyltransferase, mitochondrial (PGS1); EC 2.7.8.5
6. Water + PGP(i-13:0/a-17:0) => PG(i-13:0/a-17:0) + Phosphate; enzyme: Phosphatidylglycerophosphatase and protein-tyrosine phosphatase 1 (PTPMT1)
7. CDP-DG(i-13:0/i-17:0) + PG(i-13:0/a-17:0) => Cytidine monophosphate + CL(i-13:0/a-17:0/i-13:0/i-17:0); enzyme: Cardiolipin synthase (CRLS1)

Linked pathways:
Glycolysis via Dihydroxyacetone phosphate

Proteins:
Phosphatidate cytidylyltransferase 2 (CDS2, O95674); Cardiolipin synthase (CRLS1, Q9UJA2); CDP-diacylglycerol--glycerol-3-phosphate 3-phosphatidyltransferase, mitochondrial (PGS1, Q32NB8); Glycerol-3-phosphate acyltransferase 1, mitochondrial (GPAM, Q9HCL2); Glycerol-3-phosphate dehydrogenase [NAD(+)], cytoplasmic (GPD1, P21695); Phosphatidylglycerophosphatase and protein-tyrosine phosphatase 1 (PTPMT1, Q8WUK0); 1-acyl-sn-glycerol-3-phosphate acyltransferase epsilon (AGPAT5, Q9NUQ2)

Metabolites:
Anteisoheptadecanoyl-CoA; CDP-DG(i-13:0/a-17:0); CDP-DG(i-13:0/i-17:0); CL(i-13:0/a-17:0/i-13:0/i-17:0); Coenzyme A; Cytidine monophosphate; Cytidine triphosphate; Dihydroxyacetone phosphate; Glycerol 3-phosphate; Hydrogen Ion; Isotridecanoyl-CoA; LPA(i-13:0/0:0); NAD; NADH; PA(i-13:0/a-17:0); PG(i-13:0/a-17:0); PGP(i-13:0/a-17:0); Phosphate; Pyrophosphate; Water

References:
PMID 16678169, PMID 21173190, PMID 22409430, PMID 18238778, PMID 16460752, PMID 24549054, PMID 7772607, PMID 14702039, PMID 17974005